AGORA2 Enterobacter cloacae EcWSU1: Methionine and cysteine metabolism
Organism: Enterobacter cloacae EcWSU1
31 reactions and 35 genes.

1. 2-Hydroxy-3-keto-5-methylthiopentenyl-1-phosphate isomerase, EC 5.3.2.5
   2-Hydroxy-3-keto-5-methylthiopentenyl-1-phosphate -> 2,3-diketo-5-methylthio-1-phosphopentane  (cytosol)
   Genes: g.23417.CDS.1300

2. Acireductone Synthase (Homo Sapiens)
   2,3-diketo-5-methylthio-1-phosphopentane + H2O -> 1,2-Dihydroxy-5-(Methylthio)Pent-1-En-3-One + H+ + phosphate  (cytosol)
   Genes: g.23417.CDS.1300

3. Acireductone Dixoygenase 1 (Homo Sapiens)
   1,2-Dihydroxy-5-(Methylthio)Pent-1-En-3-One + O2 -> 2-keto-4-methylthiobutyrate + Formate + H+  (cytosol)
   Genes: g.23417.CDS.1184

4. homoserine O-succinyltransferase, EC 2.3.1.46
   L-homoserine + Succinyl-CoA -> CoA + O-Succinyl-L-homoserine  (cytosol)
   Genes: 1045856.3.220.peg

5. O-succinylhomoserine lyase reversible, EC 4.2.99.9
   L-cysteine + O-Succinyl-L-homoserine <-> L-cystathionine + H+ + Succinate  (cytosol)
   Genes: 1045856.3.peg.4308

6. Cystathionine G-Lyase, EC 4.4.1.1
   L-cystathionine + H2O -> 2-Oxobutanoate + L-cysteine + Ammonium  (cytosol)
   Genes: g.23417.CDS.1865

7. Cysteine Desulfhydrase, EC 4.4.1.1
   L-cysteine + H2O -> Hydrogen sulfide + Ammonium + Pyruvate  (cytosol)
   Genes: g.23417.CDS.1865 or g.23417.CDS.3258

8. cysteine synthase, EC 2.5.1.47
   O-Acetyl-L-serine + Hydrogen sulfide -> Acetate + L-cysteine + H+  (cytosol)
   Genes: 1045856.3.1816_8.peg or 1045856.3.3171_5.peg or 1045856.3.3177_7.peg or 1045856.3.938_7.peg

9. cysteine synthase (Thiosulfate), EC 2.5.1.47
   O-Acetyl-L-serine + Reduced thioredoxin + thiosulfate(2-) <-> Acetate + L-cysteine + H+ + Sulfite + Oxidized thioredoxin  (cytosol)
   Genes: 1045856.3.peg.3171 or 1045856.3.peg.3177 or 1045856.3.peg.938

10. Cysteine racemase
   L-cysteine <-> D-Cysteine  (cytosol)

11. D-cysteine desulfhydrase
   D-Cysteine + H2O <-> Hydrogen sulfide + Ammonium + Pyruvate  (cytosol)

12. O-succinylhomoserine lyase (H2S), irreversible, EC 4.2.99.9
   Hydrogen sulfide + O-Succinyl-L-homoserine -> H+ + L-homocysteine + Succinate  (cytosol)
   Genes: 1045856.3.peg.4308

13. Cystathionine Beta-Synthase, EC 4.2.1.22
   L-homocysteine + L-serine -> L-cystathionine + H2O  (cytosol)
   Genes: 1045856.3.1816_8.peg or 1045856.3.3171_5.peg or 1045856.3.3177_7.peg or 1045856.3.938_7.peg

14. cystathionine b-lyase, EC 4.4.1.8
   L-cystathionine + H2O -> L-homocysteine + Ammonium + Pyruvate  (cytosol)
   Genes: 1045856.3.3695_18.peg

15. homocysteine S-methyltransferase, EC 2.1.1.10
   S-Adenosyl-L-methionine + L-homocysteine -> S-Adenosyl-L-homocysteine + H+ + L-methionine  (cytosol)
   Genes: 1045856.3.853.peg

16. Methyltransferase, EC 2.1.1.-
   5 Methyltetrahydropteroyltri L glutamate + S-Adenosyl-L-homocysteine + H+ <-> S-Adenosyl-L-methionine + Tetrahydropteroyltri L glutamate  (cytosol)
   Genes: g.23417.CDS.4414 or g.23417.CDS.2205

17. S-adenosylhomocysteine nucleosidase reversible, EC 3.2.2.9
   S-Adenosyl-L-homocysteine + H2O <-> Adenine + S-Ribosyl-L-homocysteine  (cytosol)
   Genes: g.23417.CDS.200 and g.23417.CDS.200

18. S-ribosylhomocysteine cleavage enzyme, EC 4.4.1.21
   S-Ribosyl-L-homocysteine -> 4,5-dihydroxy-2,3-pentanedione + L-homocysteine  (cytosol)
   Genes: g.23417.CDS.3732

19. Homocysteine Methyltransferase, EC 2.1.1.10
   L-homocysteine + S-Methyl-L-methionine -> H+ + 2 L-methionine  (cytosol)
   Genes: g.23417.CDS.855

20. Methionine Adenosyltransferase, EC 2.5.1.6
   ATP + H2O + L-methionine -> S-Adenosyl-L-methionine + phosphate + Diphosphate  (cytosol)
   Genes: g.23417.CDS.3333

21. methionine g lyase, EC 4.4.1.11
   H2O + L-methionine -> 2-Oxobutanoate + Methanethiol + Ammonium  (cytosol)
   Genes: g.23417.CDS.2909

22. L-methionine-S-oxide reductase, reversible, EC 1.8.4.13, 1.8.4.14
   L-Methionine Sulfoxide + Reduced thioredoxin <-> H2O + L-methionine + Oxidized thioredoxin  (cytosol)
   Genes: g.23417.CDS.995

23. Methionine Synthase, EC 2.1.1.13
   5-Methyltetrahydrofolate + L-homocysteine -> H+ + L-methionine + 5,6,7,8-Tetrahydrofolate  (cytosol)
   Genes: 1045856.3.225.peg

24. 5 methyltetrahydropteroyltriglutamate homocysteine S methyltransferase, EC 2.1.1.14
   5 Methyltetrahydropteroyltri L glutamate + L-homocysteine -> L-methionine + Tetrahydropteroyltri L glutamate  (cytosol)
   Genes: 1045856.3.2026_18.peg or 1045856.3.2090_20.peg or 1045856.3.4235_18.peg

25. O-Acetyl-L-homoserine succinate-lyase (adding cysteine), EC 2.5.1.48
   O-Acetyl-L-homoserine + L-cysteine -> Acetate + L-cystathionine + H+  (cytosol)
   Genes: 1045856.3.4308.peg

26. O-succinylhomoserine lyase (elimination)
   H2O + O-Succinyl-L-homoserine -> 2-Oxobutanoate + H+ + Ammonium + Succinate  (cytosol)
   Genes: g.23417.CDS.4131

27. 3-Mercaptolactate:NAD+ Oxidoreductase, EC 1.1.1.27
   3-Mercaptolactate + NAD+ <-> H+ + 3-mercaptopyruvate + NADH  (cytosol)
   Genes: g.23417.CDS.836

28. 3-Mercaptopyruvate Sulfurtransferase, EC 2.8.1.2
   hydrogen cyanide + 3-mercaptopyruvate -> H+ + Pyruvate + thiocyanate  (cytosol)
   Genes: g.23417.CDS.1420

29. RE3009C
   Phosphoadenosine phosphosulfate + Reduced thioredoxin -> 2 H+ + adenosine 3,5-bismonophosphate(4-) + Sulfite + Oxidized thioredoxin  (cytosol)
   Genes: unknown gene and g.23417.CDS.3762

30. Serine acetyltransferase (EC 2.3.1.30)
   Acetyl-CoA + L-serine -> O-Acetyl-L-serine + CoA  (cytosol)
   Genes: 1045856.3.122_1.peg

31. L-Serine Ammonia-Lyase Ec:4.3.1.17
   L-serine -> Ammonium + Pyruvate  (cytosol)
   Genes: g.23417.CDS.2062 or g.23417.CDS.3695

Genes: g.23417.CDS.4414, g.23417.CDS.2205, g.23417.CDS.200, g.23417.CDS.1865, g.23417.CDS.3258, 1045856.3.1816_8.peg, 1045856.3.3171_5.peg, 1045856.3.3177_7.peg, 1045856.3.938_7.peg, 1045856.3.peg.3171, 1045856.3.peg.3177, 1045856.3.peg.938, 1045856.3.3695_18.peg, g.23417.CDS.1184, g.23417.CDS.1300, 1045856.3.853.peg, g.23417.CDS.855, 1045856.3.220.peg, g.23417.CDS.836, g.23417.CDS.1420, g.23417.CDS.3333, 1045856.3.4308.peg, g.23417.CDS.2909, 1045856.3.225.peg, g.23417.CDS.995, 1045856.3.2026_18.peg, 1045856.3.2090_20.peg, 1045856.3.4235_18.peg, g.23417.CDS.3762, g.23417.CDS.3732, 1045856.3.122_1.peg, 1045856.3.peg.4308, g.23417.CDS.4131, g.23417.CDS.2062, g.23417.CDS.3695